Cecum.out.p_ctg.gfa.seq.fa.len.linear.fa.bin.762 (ParkinsonLab/ChickenGIT_modeling): ethylene glycol biosynthesis (engineered)
Organism: an organism or community that the file does not name
4 reactions and 1 gene.

1. Ethanol:NADP+ oxidoreductase, EC 1.1.1.2
   NADP + Ethanol <=> H+ + Acetaldehyde + NADPH  (cytosol)
   Genes: sequence_1_813245_814333

2. Glycerol:NADP+ oxidoreductase, EC 1.1.1.21, 1.1.1.139
   NADP + Glycerol <=> H+ + NADPH + D-Glyceraldehyde  (cytosol)
   Genes: sequence_1_813245_814333

3. indole-3-ethanol:NADP+ oxidoreductase, EC 1.1.1.2
   NADP + Tryptophol <=> H+ + NADPH + Indoleacetaldehyde  (cytosol)
   Genes: sequence_1_813245_814333

4. 6-Hydroxyhexanoate:NADP+ oxidoreductase, EC 1.1.1.2
   NADP + 6-Hydroxyhexanoate <=> H+ + NADPH + 6-Oxohexanoate  (cytosol)
   Genes: sequence_1_813245_814333